Metabolic pathways - Mytilus californianus (California mussel) (part 7 of 10)
KEGG pathway mcaf01100
Organism: Mytilus californianus (California mussel) (Eukaryotes > Animals > other Protostomes > Mollusks)
Genes are placed on KEGG's reference pathway by orthology. The organism may not use every step.

Further reactions
L-Phenylalanine <=> L-Tyrosine. Tetrahydrobiopterin + L-Phenylalanine + Oxygen <=> Dihydrobiopterin + L-Tyrosine + H2O (R01795, EC 1.14.16.1). Catalysed by phenylalanine-4-hydroxylase: 127723970, 127723971.
3-(4-Hydroxyphenyl)pyruvate <=> 2-Hydroxy-3-(4-hydroxyphenyl)propenoate (R03342, EC 5.3.2.1). Catalysed by phenylpyruvate tautomerase: 127711262.
4-Hydroxyphenylacetaldehyde <=> 4-Hydroxyphenylacetate. 4-Hydroxyphenylacetaldehyde + NAD+ + H2O <=> 4-Hydroxyphenylacetate + NADH + H+ (R02695, EC 1.2.1.5). Catalysed by aldehyde dehydrogenase (NAD(P)+): 127704199, 127705412.
4-Hydroxyphenylacetaldehyde <=> 4-Hydroxyphenylacetate. 4-Hydroxyphenylacetaldehyde + NADP+ + H2O <=> 4-Hydroxyphenylacetate + NADPH + H+ (R02697, EC 1.2.1.5). Catalysed by aldehyde dehydrogenase (NAD(P)+): 127704199, 127705412.
Mandelonitrile <=> Prunasin. Prunasin + H2O <=> Mandelonitrile + D-Glucose (R02558, EC 3.2.1.21). Catalysed by beta-glucosidase: 127725478, 127725479.
Prunasin <=> Amygdalin. Prunasin + D-Glucose <=> Amygdalin + H2O (R02985, EC 3.2.1.21). Catalysed by beta-glucosidase: 127725478, 127725479.
Caffeate <=> Caffeoyl-CoA. ATP + Caffeate + CoA <=> AMP + Diphosphate + Caffeoyl-CoA (R01943, EC 6.2.1.12). Catalysed by 4-coumarate--CoA ligase: 127737346.
Quercetin <=> Isoquercitrin. Isoquercitrin + H2O <=> Quercetin + beta-D-Glucose (R13065, EC 3.2.1.21). Catalysed by beta-glucosidase: 127725478, 127725479.
Ferulate <=> Feruloyl-CoA. ATP + Ferulate + CoA <=> AMP + Diphosphate + Feruloyl-CoA (R02194, EC 6.2.1.12). Catalysed by 4-coumarate--CoA ligase: 127737346.
Sinapate <=> Sinapoyl-CoA. ATP + Sinapate + CoA <=> AMP + Diphosphate + Sinapoyl-CoA (R02221, EC 6.2.1.12). Catalysed by 4-coumarate--CoA ligase: 127737346.
5-Hydroxyferulic acid <=> 5-Hydroxyferuloyl-CoA. 5-Hydroxyferulic acid + CoA + ATP <=> 5-Hydroxyferuloyl-CoA + AMP + Diphosphate (R06583, EC 6.2.1.12). Catalysed by 4-coumarate--CoA ligase: 127737346.
4-Coumaryl alcohol <=> p-Hydroxyphenyl lignin (R04007, EC 1.11.1.7). Catalysed by peroxiredoxin 6: 127730295.
Coniferyl alcohol <=> Guaiacyl lignin (R02596, EC 1.11.1.7). Catalysed by peroxiredoxin 6: 127730295.
Sinapyl alcohol <=> Syringyl lignin (R03919, EC 1.11.1.7). Catalysed by peroxiredoxin 6: 127730295.
cis-Aconitate <=> Itaconate. cis-Aconitate <=> Itaconate + CO2 (R02243, EC 4.1.1.6). Catalysed by aconitate decarboxylase: 127712206.
D-Ribulose 5-phosphate <=> D-Ribulose. ATP + D-Ribulose <=> ADP + D-Ribulose 5-phosphate (R01526, EC 2.7.1.47). Catalysed by D-ribulokinase: 127732908.
GMP <=> GDP. GDP + H2O <=> GMP + Orthophosphate (R00328, EC 3.6.1.6). Catalysed by ectonucleoside triphosphate diphosphohydrolase 5/6: 127699195; soluble calcium-activated nucleotidase 1: 127709047.
Guanosine 3',5'-bis(diphosphate) <=> GDP. Guanosine 3',5'-bis(diphosphate) + H2O <=> GDP + Diphosphate (R00336, EC 3.1.7.2). Catalysed by guanosine-3',5'-bis(diphosphate) 3'-pyrophosphohydrolase: 127721635.
GDP <=> GTP. GTP + Pyruvate <=> GDP + Phosphoenolpyruvate (R00430, EC 2.7.1.40). Catalysed by pyruvate kinase: 127731718, 127737293.
GTP <=> 3',5'-Cyclic GMP. GTP <=> 3',5'-Cyclic GMP + Diphosphate (R00434, EC 4.6.1.1, 4.6.1.2). Catalysed by guanylate cyclase, other: 127704335; adenylate cyclase 5: 127730647; adenylate cyclase 9: 127714109; adenylate cyclase 10: 127737143; guanylate cyclase soluble subunit alpha: 127736649; guanylate cyclase soluble subunit beta: 127709832, 127715356, 127728848, 127735183, 127736664; guanylate cyclase 2F: 127699092; atrial natriuretic peptide receptor 1: 127721559, 127733634; atrial natriuretic peptide receptor 2: 127733868, 127739018.
3',5'-Cyclic GMP <=> GMP. 3',5'-Cyclic GMP + H2O <=> GMP (R01234, EC 3.1.4.17, 3.1.4.35). Catalysed by calcium/calmodulin-dependent 3',5'-cyclic nucleotide phosphodiesterase: 127718799; retinal rod rhodopsin-sensitive cGMP 3',5'-cyclic phosphodiesterase subunit delta: 127719966; high affinity cGMP-specific 3',5'-cyclic phosphodiesterase 9: 127700450, 127719761; cGMP-specific 3',5'-cyclic phosphodiesterase: 127708077; cGMP-specific 3',5'-cyclic phosphodiesterase, invertebrate: 127735773; cGMP-dependent 3',5'-cyclic phosphodiesterase: 127715070; cGMP-inhibited 3',5'-cyclic phosphodiesterase A: 127725675.
Guanine <=> GMP. GMP + Diphosphate <=> Guanine + 5-Phospho-alpha-D-ribose 1-diphosphate (R01229, EC 2.4.2.8). Catalysed by hypoxanthine phosphoribosyltransferase: 127730454.
Xanthine <=> Xanthosine 5'-phosphate. Xanthosine 5'-phosphate + Diphosphate <=> Xanthine + 5-Phospho-alpha-D-ribose 1-diphosphate (R02142, EC 2.4.2.8). Catalysed by hypoxanthine phosphoribosyltransferase: 127730454.
Xanthosine 5'-phosphate <=> Xanthosine. Xanthosine 5'-phosphate + H2O <=> Xanthosine + Orthophosphate (R02719, EC 3.1.3.5). Catalysed by 5'-nucleotidase: 127703100, 127709193, 127733300, 127734981; 5'-nucleotidase: 127725779, 127725963.
Xanthosine <=> Xanthine. Xanthosine + Orthophosphate <=> Xanthine + alpha-D-Ribose 1-phosphate (R02297, EC 2.4.2.1). Catalysed by purine-nucleoside phosphorylase: 127701081, 127738610.
1,7-Dimethylxanthine <=> 1,7-Dimethyluric acid. 1,7-Dimethylxanthine + Oxygen + H2O <=> 1,7-Dimethyluric acid + Hydrogen peroxide (R07977, EC 1.17.3.2). Catalysed by xanthine dehydrogenase/oxidase: 127699183, 127699208, 127729338.
dGTP <=> dGMP. dGTP + H2O <=> dGMP + Diphosphate (R01855, EC 3.6.1.-). Catalysed by XTP/dITP diphosphohydrolase: 127733409.
Deoxyguanosine <=> dGMP. dGMP + H2O <=> Deoxyguanosine + Orthophosphate (R01968, EC 3.1.3.5, 3.1.3.89). Catalysed by 5'-nucleotidase: 127703100, 127709193, 127733300, 127734981; 5'-deoxynucleotidase: 127723766; 5'-nucleotidase: 127725779, 127725963.
Deoxyguanosine <=> Guanine. Deoxyguanosine + Orthophosphate <=> Guanine + 2-Deoxy-D-ribose 1-phosphate (R01969, EC 2.4.2.1). Catalysed by purine-nucleoside phosphorylase: 127701081, 127738610.
Tetrahydrofolate <=> 10-Formyltetrahydrofolate. 10-Formyltetrahydrofolate + NADP+ + H2O <=> Tetrahydrofolate + CO2 + NADPH + H+ (R00941, EC 1.5.1.6). Catalysed by formyltetrahydrofolate dehydrogenase: 127721441.
5,10-Methylenetetrahydrofolate <=> 5-Methyltetrahydrofolate. 5-Methyltetrahydrofolate + NADP+ <=> 5,10-Methylenetetrahydrofolate + NADPH + H+ (R01224, EC 1.5.1.53). Catalysed by methylenetetrahydrofolate reductase (NADPH): 127720074.
Tetrahydrofolate <=> Folinic acid. Folinic acid + L-Glutamate <=> Tetrahydrofolate + N-Formyl-L-glutamate (R03189, EC 2.1.2.5). Catalysed by glutamate formiminotransferase / formiminotetrahydrofolate cyclodeaminase: 127731242.
Folinic acid <=> 5,10-Methenyltetrahydrofolate. ATP + Folinic acid + H+ <=> ADP + Orthophosphate + 5,10-Methenyltetrahydrofolate (R02301, EC 6.3.3.2). Catalysed by 5-formyltetrahydrofolate cyclo-ligase: 127732994.
5,10-Methenyltetrahydrofolate <=> 5-Formiminotetrahydrofolate. 5-Formiminotetrahydrofolate + H+ <=> 5,10-Methenyltetrahydrofolate + Ammonia (R02302, EC 4.3.1.4). Catalysed by glutamate formiminotransferase / formiminotetrahydrofolate cyclodeaminase: 127731242.
Tetrahydrofolate <=> 5,10-Methenyltetrahydrofolate. 5'-Phosphoribosylglycinamide + 5,10-Methenyltetrahydrofolate + H2O <=> 5'-Phosphoribosyl-N-formylglycinamide + Tetrahydrofolate (R04326, EC 2.1.2.2). Catalysed by phosphoribosylamine--glycine ligase / phosphoribosylglycinamide formyltransferase / phosphoribosylformylglycinamidine cyclo-ligase: 127706307.
Methanethiol <=> Hydrogen sulfide. Methanethiol + Oxygen + H2O <=> Hydrogen sulfide + Formaldehyde + Hydrogen peroxide (R01851, EC 1.8.3.4). Catalysed by methanethiol oxidase: 127738408.
Thiosulfate <=> Sulfite. Thiosulfate + Cyanide ion <=> Sulfite + Thiocyanate (R01931, EC 2.8.1.1). Catalysed by thiosulfate/3-mercaptopyruvate sulfurtransferase: 127709251.
AMP <=> Adenosine. ATP + Adenosine <=> ADP + AMP (R00185, EC 2.7.1.20). Catalysed by adenosine kinase: 127707728, 127733866.
Adenosine <=> Adenine. Adenosine + Orthophosphate <=> Adenine + alpha-D-Ribose 1-phosphate (R01561, EC 2.4.2.1). Catalysed by purine-nucleoside phosphorylase: 127701081, 127738610.
AMP <=> Adenine. AMP + Diphosphate <=> Adenine + 5-Phospho-alpha-D-ribose 1-diphosphate (R00190, EC 2.4.2.7). Catalysed by adenine phosphoribosyltransferase: 127701698.
ATP <=> 3',5'-Cyclic AMP. ATP <=> 3',5'-Cyclic AMP + Diphosphate (R00089, EC 4.6.1.1). Catalysed by adenylate cyclase 5: 127730647; adenylate cyclase 9: 127714109; adenylate cyclase 10: 127737143.
3',5'-Cyclic AMP <=> AMP. 3',5'-Cyclic AMP + H2O <=> AMP (R00191, EC 3.1.4.17, 3.1.4.53). Catalysed by cAMP-specific phosphodiesterase 4: 127734768; calcium/calmodulin-dependent 3',5'-cyclic nucleotide phosphodiesterase: 127718799; cGMP-dependent 3',5'-cyclic phosphodiesterase: 127715070; high affinity cAMP-specific and IBMX-insensitive 3',5'-cyclic phosphodiesterase 8: 127736193; cGMP-inhibited 3',5'-cyclic phosphodiesterase A: 127725675.
dATP <=> dADP. dATP + Pyruvate <=> dADP + Phosphoenolpyruvate (R01138, EC 2.7.1.40). Catalysed by pyruvate kinase: 127731718, 127737293.
dADP <=> dAMP. ATP + dAMP <=> ADP + dADP (R01547, EC 2.7.4.3). Catalysed by adenylate kinase: 127698733, 127723652, 127729233; adenylate kinase: 127736025; adenylate/nucleoside-diphosphate kinase: 127725428.
dAMP <=> Deoxyadenosine. dAMP + H2O <=> Deoxyadenosine + Orthophosphate (R02088, EC 3.1.3.5, 3.1.3.89). Catalysed by 5'-nucleotidase: 127703100, 127709193, 127733300, 127734981; 5'-deoxynucleotidase: 127723766; 5'-nucleotidase: 127725779, 127725963.
Deoxyadenosine <=> Deoxyinosine. Deoxyadenosine + H2O <=> Deoxyinosine + Ammonia (R02556, EC 3.5.4.4). Catalysed by adenosine deaminase CECR1: 127700069.
Deoxyadenosine <=> Adenine. Deoxyadenosine + Orthophosphate <=> Adenine + 2-Deoxy-D-ribose 1-phosphate (R02557, EC 2.4.2.1). Catalysed by purine-nucleoside phosphorylase: 127701081, 127738610.
Sulfite <=> Sulfate. Sulfite + Oxygen + H2O <=> Sulfate + Hydrogen peroxide (R00533, EC 1.8.3.1). Catalysed by sulfite oxidase: 127700519.
Hydrogen sulfide <=> S-Sulfanylglutathione. Hydrogen sulfide + Glutathione + Quinone <=> S-Sulfanylglutathione + Hydroquinone (R11929, EC 1.8.5.8). Catalysed by eukaryotic sulfide quinone oxidoreductase: 127722031, 127722032.
S-Sulfanylglutathione <=> Sulfite. S-Sulfanylglutathione + Oxygen + H2O <=> Glutathione + Sulfite (R08678, EC 1.13.11.18). Catalysed by sulfur dioxygenase: 127701178.
Cob(I)yrinate a,c diamide <=> Adenosyl cobyrinate a,c diamide. Cob(I)yrinate a,c diamide + ATP <=> Adenosyl cobyrinate a,c diamide + Triphosphate (R05220, EC 2.5.1.17). Catalysed by cob(I)alamin adenosyltransferase: 127711563.
1-(5'-Phosphoribosyl)-5-amino-4-imidazolecarboxamide <=> 5-Amino-4-imidazolecarboxyamide. 1-(5'-Phosphoribosyl)-5-amino-4-imidazolecarboxamide + Diphosphate <=> 5-Amino-4-imidazolecarboxyamide + 5-Phospho-alpha-D-ribose 1-diphosphate (R04378, EC 2.4.2.7). Catalysed by adenine phosphoribosyltransferase: 127701698.
Hypoxanthine <=> Deoxyinosine. Deoxyinosine + Orthophosphate <=> Hypoxanthine + 2-Deoxy-D-ribose 1-phosphate (R02748, EC 2.4.2.1). Catalysed by purine-nucleoside phosphorylase: 127701081, 127738610.
IMP <=> Hypoxanthine. IMP + Diphosphate <=> Hypoxanthine + 5-Phospho-alpha-D-ribose 1-diphosphate (R01132, EC 2.4.2.8). Catalysed by hypoxanthine phosphoribosyltransferase: 127730454.
IMP <=> GMP. IMP + Ammonia + NADP+ <=> GMP + NADPH + H+ (R01134, EC 1.7.1.7). Catalysed by GMP reductase: 127700613.
Dimethylallyl diphosphate <=> tRNA containing 6-isopentenyladenosine. Dimethylallyl diphosphate + tRNA adenine <=> Diphosphate + tRNA containing 6-isopentenyladenosine (R01122, EC 2.5.1.75). Catalysed by tRNA dimethylallyltransferase: 127731660.
3-Methyl-2-oxobutanoic acid <=> [Dihydrolipoyllysine-residue (2-methylpropanoyl)transferase] S-(2-methylpropanoyl)dihydrolipoyllysine. 3-Methyl-2-oxobutanoic acid + Enzyme N6-(lipoyl)lysine <=> [Dihydrolipoyllysine-residue (2-methylpropanoyl)transferase] S-(2-methylpropanoyl)dihydrolipoyllysine + CO2 (R01701, EC 1.2.4.4). Catalysed by 2-oxoisovalerate dehydrogenase E1 component subunit alpha: 127698344; 2-oxoisovalerate dehydrogenase E1 component subunit beta: 127726678.
2-Oxobutanoate <=> 2-(alpha-Hydroxypropyl)thiamine diphosphate. 2-Oxobutanoate + Thiamin diphosphate <=> 2-(alpha-Hydroxypropyl)thiamine diphosphate + CO2 (R10996, EC 1.2.4.4). Catalysed by 2-oxoisovalerate dehydrogenase E1 component subunit alpha: 127698344; 2-oxoisovalerate dehydrogenase E1 component subunit beta: 127726678.
2-(alpha-Hydroxypropyl)thiamine diphosphate <=> Enzyme N6-(S-propyldihydrolipoyl)lysine. 2-(alpha-Hydroxypropyl)thiamine diphosphate + Enzyme N6-(lipoyl)lysine <=> Enzyme N6-(S-propyldihydrolipoyl)lysine + Thiamin diphosphate (R10997, EC 1.2.4.4). Catalysed by 2-oxoisovalerate dehydrogenase E1 component subunit alpha: 127698344; 2-oxoisovalerate dehydrogenase E1 component subunit beta: 127726678.
(S)-3-Methyl-2-oxopentanoic acid <=> [Dihydrolipoyllysine-residue (2-methylpropanoyl)transferase] S-(2-methylbutanoyl)dihydrolipoyllysine. (S)-3-Methyl-2-oxopentanoic acid + Enzyme N6-(lipoyl)lysine <=> [Dihydrolipoyllysine-residue (2-methylpropanoyl)transferase] S-(2-methylbutanoyl)dihydrolipoyllysine + CO2 (R04225, EC 1.2.4.4). Catalysed by 2-oxoisovalerate dehydrogenase E1 component subunit alpha: 127698344; 2-oxoisovalerate dehydrogenase E1 component subunit beta: 127726678.
(S)-2-Methylbutanoyl-CoA <=> [Dihydrolipoyllysine-residue (2-methylpropanoyl)transferase] S-(2-methylbutanoyl)dihydrolipoyllysine. (S)-2-Methylbutanoyl-CoA + Enzyme N6-(dihydrolipoyl)lysine <=> CoA + [Dihydrolipoyllysine-residue (2-methylpropanoyl)transferase] S-(2-methylbutanoyl)dihydrolipoyllysine (R03174, EC 2.3.1.168). Catalysed by 2-oxoisovalerate dehydrogenase E2 component (dihydrolipoyl transacylase): 127699411.
alpha-D-Glucose <=> D-Fructose (R00878, EC 5.3.1.5). Catalysed by xylose isomerase: 127732184.
D-Fructose <=> D-Fructose 6-phosphate. ATP + D-Fructose <=> ADP + D-Fructose 6-phosphate (R00760, EC 2.7.1.1). Catalysed by hexokinase: 127725676, 127735482, 127735484.
D-Fructose <=> D-Fructose 1-phosphate. ATP + D-Fructose <=> ADP + D-Fructose 1-phosphate (R00866, EC 2.7.1.3). Catalysed by ketohexokinase: 127711664, 127719892.
D-Fructose 1-phosphate <=> Glycerone phosphate. D-Fructose 1-phosphate <=> Glycerone phosphate + D-Glyceraldehyde (R02568, EC 4.1.2.13). Catalysed by fructose-bisphosphate aldolase, class I: 127712554, 127712731.
alpha-D-Glucose <=> beta-D-Glucose (R01602, EC 5.1.3.3). Catalysed by aldose 1-epimerase: 127698292, 127698745, 127738083.
beta-D-Glucose <=> beta-D-Glucose 6-phosphate. ATP + beta-D-Glucose <=> ADP + beta-D-Glucose 6-phosphate (R01600, EC 2.7.1.1). Catalysed by hexokinase: 127725676, 127735482, 127735484.
beta-D-Glucose <=> beta-D-Glucose 6-phosphate. beta-D-Glucose + ADP <=> beta-D-Glucose 6-phosphate + AMP (R09086, EC 2.7.1.147). Catalysed by ADP-dependent glucokinase: 127698568, 127735197.
alpha-D-Glucose <=> Dextrin. Dextrin + H2O <=> D-Glucose + Dextrin (R01791, EC 3.2.1.3). Catalysed by maltase-glucoamylase: 127728081.
(Man)1 (Ser/Thr)1 <=> (GlcNAc)1 (Man)1 (Ser/Thr)1. UDP-N-acetyl-D-glucosamine + G13027 <=> UDP + G13026 (R07619, EC 2.4.1.-). Catalysed by beta-1,2-N-acetylglucosaminyltransferase: 127736255.
CMP <=> Cytidine. CMP + H2O <=> Cytidine + Orthophosphate (R00511, EC 3.1.3.5, 3.1.3.91). Catalysed by 5'-nucleotidase: 127703100, 127709193, 127733300, 127734981; 5'-nucleotidase: 127725779, 127725963; 7-methylguanosine nucleotidase: 127717717.
Cytidine <=> Uridine. Cytidine + H2O <=> Uridine + Ammonia (R01878, EC 3.5.4.5). Catalysed by cytidine deaminase: 127720469.
Malonate <=> Malonyl-CoA. ATP + Malonate + CoA <=> AMP + Diphosphate + Malonyl-CoA (R12300, EC 6.2.1.76, 6.2.1.-). Catalysed by malonyl-CoA/methylmalonyl-CoA synthetase: 127701892.
Uracil <=> Pseudouridine 5'-phosphate. Uracil + D-Ribose 5-phosphate <=> Pseudouridine 5'-phosphate + H2O (R01055, EC 4.2.1.70). Catalysed by pseudouridylate synthase / pseudouridine kinase: 127726068.
CMP <=> Cytidine. ATP + Cytidine <=> ADP + CMP (R00513, EC 2.7.1.48). Catalysed by uridine kinase: 127729495, 127735218.
CMP <=> Cytidine. UTP + Cytidine <=> UDP + CMP (R00516). Catalysed by uridine kinase: 127729495, 127735218.
CMP <=> Cytidine. GTP + Cytidine <=> GDP + CMP (R00517, EC 2.7.1.48). Catalysed by uridine kinase: 127729495, 127735218.
CMP <=> Cytidine. dATP + Cytidine <=> dADP + CMP (R01548). Catalysed by uridine kinase: 127729495, 127735218.
CMP <=> Cytidine. dGTP + Cytidine <=> dGDP + CMP (R02091). Catalysed by uridine kinase: 127729495, 127735218.
CMP <=> Cytidine. dCTP + Cytidine <=> dCDP + CMP (R02371). Catalysed by uridine kinase: 127729495, 127735218.
CMP <=> Cytidine. dUTP + Cytidine <=> dUDP + CMP (R02372). Catalysed by uridine kinase: 127729495, 127735218.
CDP <=> CMP. ATP + CMP <=> ADP + CDP (R00512, EC 2.7.4.14). Catalysed by UMP-CMP kinase: 127735378.
dCTP <=> dCMP. dCTP + H2O <=> dCMP + Diphosphate (R01668, EC 3.6.1.12). Catalysed by dCTP diphosphatase: 127712531.
dUDP <=> dUMP. ATP + dUMP <=> ADP + dUDP (R02098, EC 2.7.4.9). Catalysed by dTMP kinase: 127738418.
dUMP <=> dCMP. dCMP + H2O <=> dUMP + Ammonia (R01663, EC 3.5.4.12). Catalysed by dCMP deaminase: 127703954, 127716547, 127716548, 127716550, 127726192.
D-Proline <=> 1-Pyrroline-2-carboxylate. D-Proline + Oxygen <=> 1-Pyrroline-2-carboxylate + Hydrogen peroxide (R02894, EC 1.4.3.3). Catalysed by D-amino-acid oxidase: 127727017, 127727018.
(S)-2,3,4,5-Tetrahydropyridine-2-carboxylate <=> L-Pipecolate. L-Pipecolate + Oxygen <=> (S)-2,3,4,5-Tetrahydropyridine-2-carboxylate + Hydrogen peroxide (R02204, EC 1.5.3.7). Catalysed by sarcosine oxidase / L-pipecolate oxidase: 127736453, 127736474, 127736492.
L-Serine <=> D-Serine (R00589, EC 5.1.1.18). Catalysed by serine racemase: 127710703, 127712023, 127712379, 127713037.
D-Serine <=> Pyruvate. D-Serine <=> Pyruvate + Ammonia (R00221, EC 4.3.1.18). Catalysed by D-serine ammonia-lyase: 127727872.
L-Serine <=> Dehydroalanine. L-Serine <=> Dehydroalanine + H2O (R00590, EC 4.3.1.17). Catalysed by L-serine/L-threonine ammonia-lyase: 127736676.
L-Serine <=> L-Cysteine. L-Serine + Hydrogen sulfide <=> L-Cysteine + H2O (R00891, EC 4.2.1.22). Catalysed by cystathionine beta-synthase: 127700556.
L-Serine <=> 5,10-Methylenetetrahydromethanopterin. L-Serine + 5,6,7,8-Tetrahydromethanopterin <=> 5,10-Methylenetetrahydromethanopterin + Glycine + H2O (R09099, EC 2.1.2.1). Catalysed by glycine hydroxymethyltransferase: 127708574, 127728207.
UDP-N-acetyl-alpha-D-glucosamine <=> Chitin. UDP-N-acetyl-alpha-D-glucosamine + Chitin <=> UDP + Chitin (R02335, EC 2.4.1.16). Catalysed by chitin synthase: 127719175, 127733543.
Chitin <=> N-Acetyl-D-glucosamine. Chitin + H2O <=> N-Acetyl-D-glucosamine + Chitin (R01206, EC 3.2.1.14). Catalysed by chitinase: 127707436, 127707541, 127707543, 127707549, 127707550, 127709647, 127709648, 127727665.
N-Acetyl-D-glucosamine <=> N-Acetyl-D-mannosamine (R01207, EC 5.1.3.8). Catalysed by N-acylglucosamine 2-epimerase: 127710573.
Chitin <=> Chitobiose. Chitin + H2O <=> Chitobiose + Chitin (R02334, EC 3.2.1.14). Catalysed by chitinase: 127707436, 127707541, 127707543, 127707549, 127707550, 127709647, 127709648, 127727665.
Chitobiose <=> N-Acetyl-D-glucosamine. Chitobiose + H2O <=> 2 N-Acetyl-D-glucosamine (R00022, EC 3.2.1.52). Catalysed by hexosaminidase: 127728907, 127734468, 127734820.
Uroporphyrinogen I <=> Coproporphyrinogen I. Uroporphyrinogen I <=> Coproporphyrinogen I + 4 CO2 (R04972, EC 4.1.1.37). Catalysed by uroporphyrinogen decarboxylase: 127709133.
Heme <=> Cytochrome c. Cytochrome c <=> Apocytochrome c + Heme (R02480, EC 4.4.1.17). Catalysed by cytochrome c heme-lyase: 127736094.
Heme <=> Heme O. Heme + H2O + trans,trans-Farnesyl diphosphate <=> Heme O + Diphosphate (R07411, EC 2.5.1.141). Catalysed by heme o synthase: 127707544.
Heme O <=> Heme A. Heme O + H2O + 2 Acceptor <=> Heme A + 2 Reduced acceptor (R07412, EC 1.17.99.9). Catalysed by heme a synthase: 127735612.
L-Proline <=> Hydroxyproline. L-Proline + 2-Oxoglutarate + Oxygen <=> Hydroxyproline + Succinate + CO2 (R01252, EC 1.14.11.2). Catalysed by prolyl 4-hydroxylase: 127709470, 127711304.
Hydroxyproline <=> L-1-Pyrroline-3-hydroxy-5-carboxylate. Hydroxyproline + NAD+ <=> L-1-Pyrroline-3-hydroxy-5-carboxylate + NADH + H+ (R03291, EC 1.5.1.2). Catalysed by pyrroline-5-carboxylate reductase: 127702569, 127723651.
Hydroxyproline <=> L-1-Pyrroline-3-hydroxy-5-carboxylate. Hydroxyproline + NADP+ <=> L-1-Pyrroline-3-hydroxy-5-carboxylate + NADPH + H+ (R03293, EC 1.5.1.2). Catalysed by pyrroline-5-carboxylate reductase: 127702569, 127723651.
alpha-D-Ribose 1-phosphate <=> D-Ribose 5-phosphate (R01057, EC 5.4.2.2, 5.4.2.7). Catalysed by phosphoglucomutase: 127737604; phosphoglucomutase / phosphopentomutase: 127736673.
UMP <=> Uridine. UMP + H2O <=> Uridine + Orthophosphate (R00963, EC 3.1.3.5). Catalysed by 5'-nucleotidase: 127703100, 127709193, 127733300, 127734981; 5'-nucleotidase: 127725779, 127725963.
UMP <=> Uridine. UTP + Uridine <=> UDP + UMP (R00967). Catalysed by uridine kinase: 127729495, 127735218.
UMP <=> Uridine. GTP + Uridine <=> GDP + UMP (R00968, EC 2.7.1.48). Catalysed by uridine kinase: 127729495, 127735218.
UMP <=> Uridine. ITP + Uridine <=> IDP + UMP (R00970). Catalysed by uridine kinase: 127729495, 127735218.
UMP <=> Uridine. dGTP + Uridine <=> dGDP + UMP (R01880). Catalysed by uridine kinase: 127729495, 127735218.
UMP <=> Uridine. dTTP + Uridine <=> dTDP + UMP (R02097). Catalysed by uridine kinase: 127729495, 127735218.
UMP <=> Uridine. dCTP + Uridine <=> dCDP + UMP (R02327). Catalysed by uridine kinase: 127729495, 127735218.
UMP <=> Uridine. dUTP + Uridine <=> dUDP + UMP (R02332). Catalysed by uridine kinase: 127729495, 127735218.
Riboflavin <=> FMN. FMN + H2O <=> Riboflavin + Orthophosphate (R00548, EC 3.1.3.2). Catalysed by tartrate-resistant acid phosphatase type 5: 127737535; low molecular weight phosphotyrosine protein phosphatase: 127704856.
Thiamin diphosphate <=> Thiamin monophosphate. Thiamin diphosphate + H2O <=> Thiamin monophosphate + Orthophosphate (R00615, EC 3.6.1.15). Catalysed by nucleoside-triphosphatase: 127738766.
Thiamin diphosphate <=> Thiamin triphosphate. Thiamin diphosphate + ADP <=> Thiamin triphosphate + AMP (R11319, EC 2.7.4.3). Catalysed by adenylate kinase: 127698733, 127723652, 127729233.
1-Phosphatidyl-D-myo-inositol <=> Inositol 1-phosphate. 1-Phosphatidyl-D-myo-inositol + H2O <=> Inositol 1-phosphate + 1,2-Diacyl-sn-glycerol (R03332, EC 3.1.4.11). Catalysed by phosphatidylinositol phospholipase C, gamma-1: 127702963; phosphatidylinositol phospholipase C, delta: 127706900; phosphatidylinositol phospholipase C, beta: 127738172, 127738726.
Inositol 1-phosphate <=> myo-Inositol. Inositol 1-phosphate + H2O <=> myo-Inositol + Orthophosphate (R01185, EC 3.1.3.25). Catalysed by myo-inositol-1(or 4)-monophosphatase: 127700581.
myo-Inositol + CDP-diacylglycerol <=> 1-Phosphatidyl-D-myo-inositol. CDP-diacylglycerol + myo-Inositol <=> CMP + 1-Phosphatidyl-D-myo-inositol (R01802, EC 2.7.8.11). Catalysed by CDP-diacylglycerol--inositol 3-phosphatidyltransferase: 127712151.
1-Phosphatidyl-D-myo-inositol <=> 1-Phosphatidyl-1D-myo-inositol 3-phosphate. ATP + 1-Phosphatidyl-D-myo-inositol <=> ADP + 1-Phosphatidyl-1D-myo-inositol 3-phosphate (R03362, EC 2.7.1.137). Catalysed by phosphatidylinositol 3-kinase: 127734602.
1-Phosphatidyl-D-myo-inositol <=> 1-Phosphatidyl-1D-myo-inositol 3-phosphate. 1-Phosphatidyl-1D-myo-inositol 3-phosphate + H2O <=> 1-Phosphatidyl-D-myo-inositol + Orthophosphate (R03363, EC 3.1.3.67). Catalysed by phosphatidylinositol-3,4,5-trisphosphate 3-phosphatase and dual-specificity protein phosphatase PTEN: 127708001.
1-Phosphatidyl-D-myo-inositol <=> 1-Phosphatidyl-1D-myo-inositol 4-phosphate. 1-Phosphatidyl-1D-myo-inositol 4-phosphate + H2O <=> 1-Phosphatidyl-D-myo-inositol + Orthophosphate (R11680, EC 3.1.3.-). Catalysed by phosphatidylinositol 4-phosphatase: 127700800; phosphatidylinositol 4-phosphatase: 127735017.
1-Phosphatidyl-1D-myo-inositol 4-phosphate <=> 1-Phosphatidyl-D-myo-inositol 4,5-bisphosphate. 1-Phosphatidyl-D-myo-inositol 4,5-bisphosphate + H2O <=> 1-Phosphatidyl-1D-myo-inositol 4-phosphate + Orthophosphate (R04404, EC 3.1.3.36). Catalysed by inositol polyphosphate 5-phosphatase INPP5B/F: 127725849; synaptojanin: 127704867.
1-Phosphatidyl-1D-myo-inositol 3,4-bisphosphate <=> 1-Phosphatidyl-1D-myo-inositol 3-phosphate. 1-Phosphatidyl-1D-myo-inositol 3,4-bisphosphate + H2O <=> 1-Phosphatidyl-1D-myo-inositol 3-phosphate + Orthophosphate (R07299, EC 3.1.3.66). Catalysed by inositol polyphosphate-4-phosphatase: 127726313.
Menaquinone <=> Menaquinol. Menaquinone + H+ + NADH <=> Menaquinol + NAD+ (R02964, EC 1.6.5.2). Catalysed by NAD(P)H dehydrogenase (quinone): 127738303.
2-Polyprenyl-6-methoxyphenol <=> 2-Polyprenyl-6-methoxy-1,4-benzoquinone. 2-Polyprenyl-6-methoxyphenol + Oxygen <=> 2-Polyprenyl-6-methoxy-1,4-benzoquinone + H2O (R08773, EC 1.14.13.-). Catalysed by 4-hydroxy-3-polyprenylbenzoate 5-hydroxylase / 2-methoxy-6-polyprenylphenol 4-hydroxylase: 127738104.
2-Polyprenyl-6-methoxy-1,4-benzoquinone <=> 2-Polyprenyl-3-methyl-6-methoxy-1,4-benzoquinone. 2-Polyprenyl-6-methoxy-1,4-benzoquinone + S-Adenosyl-L-methionine <=> 2-Polyprenyl-3-methyl-6-methoxy-1,4-benzoquinone + S-Adenosyl-L-homocysteine (R08774). Catalysed by 2-methoxy-6-polyprenyl-1,4-benzoquinol methylase: 127711430.
2-Polyprenyl-3-methyl-6-methoxy-1,4-benzoquinone <=> 2-Polyprenyl-3-methyl-5-hydroxy-6-methoxy-1,4-benzoquinone. 2-Polyprenyl-3-methyl-6-methoxy-1,4-benzoquinone + Reduced acceptor + Oxygen <=> 2-Polyprenyl-3-methyl-5-hydroxy-6-methoxy-1,4-benzoquinone + Acceptor + H2O (R08775, EC 1.14.13.-). Catalysed by 3-demethoxyubiquinol 3-hydroxylase: 127709306.
L-Homocysteine <=> L-Methionine. S-Methyl-L-methionine + L-Homocysteine <=> 2 L-Methionine (R11063, EC 2.1.1.10). Catalysed by homocysteine S-methyltransferase: 127698235.
Sucrose <=> D-Glucose + D-Fructose. Sucrose + H2O <=> D-Fructose + D-Glucose (R00801, EC 3.2.1.20). Catalysed by maltase-glucoamylase: 127728081; lysosomal alpha-glucosidase: 127699987, 127702881.
alpha,alpha-Trehalose <=> D-Glucose. alpha,alpha-Trehalose + H2O <=> 2 D-Glucose (R00010, EC 3.2.1.28). Catalysed by alpha,alpha-trehalase: 127701024.
Cellobiose <=> D-Glucose. Cellobiose + H2O <=> 2 D-Glucose (R00306, EC 3.2.1.21). Catalysed by beta-glucosidase: 127725478, 127725479.
Cellulose <=> Cellodextrin. Cellulose + H2O <=> Cellulose + Cellodextrin (R11307, EC 3.2.1.4). Catalysed by endoglucanase: 127719923, 127722247, 127722248, 127730932.
Cellodextrin <=> Cellobiose. Cellodextrin + (n-2) H2O <=> (n-2) D-Glucose + Cellobiose (R02887, EC 3.2.1.21). Catalysed by beta-glucosidase: 127725478, 127725479.
Cellodextrin <=> Cellobiose (R11308, EC 3.2.1.4). Catalysed by endoglucanase: 127719923, 127722247, 127722248, 127730932.
beta-D-Glucoside <=> D-Glucose. beta-D-Glucoside + H2O <=> D-Glucose + ROH (R03527, EC 3.2.1.21). Catalysed by beta-glucosidase: 127725478, 127725479.
D-Glucuronolactone <=> D-Glucarate. D-Glucuronolactone + NAD+ + 2 H2O <=> D-Glucarate + NADH + H+ (R02957, EC 1.2.1.3). Catalysed by aldehyde dehydrogenase (NAD+): 127698226, 127726572, 127735829; aldehyde dehydrogenase family 9 member A1: 127731074; aldehyde dehydrogenase family 7 member A1: 127735160.
L-Arabitol <=> L-Arabinose. L-Arabitol + NAD+ <=> L-Arabinose + NADH + H+ (R01758, EC 1.1.1.21). Catalysed by aldehyde reductase: 127699062, 127705877, 127705879, 127726816.
L-Arabitol <=> L-Arabinose. L-Arabitol + NADP+ <=> L-Arabinose + NADPH + H+ (R01759, EC 1.1.1.21). Catalysed by aldehyde reductase: 127699062, 127705877, 127705879, 127726816.
(GlcNAc)3 (Man)3 (Asn)1 <=> (GlcNAc)3 (LFuc)1 (Man)3 (Asn)1. GDP-L-fucose + G00014 <=> GDP + G10770 (R09319, EC 2.4.1.68). Catalysed by glycoprotein 6-alpha-L-fucosyltransferase: 127738790.
(Gal)1 (GlcNAc)3 (LFuc)1 (Man)3 (Asn)1 <=> (Gal)1 (GlcNAc)2 (LFuc)1 (Man)3 (Asn)1. G13057 + H2O <=> N-Acetyl-D-glucosamine + G13058 (R09323, EC 3.2.1.52). Catalysed by hexosaminidase: 127709338.
(GlcNAc)3 (LFuc)1 (Man)3 (Asn)1 <=> (GlcNAc)3 (LFuc)2 (Man)3. GDP-L-fucose + G10770 <=> GDP + G05477 (R11318, EC 2.4.1.214). Catalysed by glycoprotein 3-alpha-L-fucosyltransferase: 127704276, 127721169, 127737403.
(GlcNAc)4 (Man)3 (Xyl)1 (Asn)1 <=> (GlcNAc)4 (LFuc)1 (Man)3 (Xyl)1 (Asn)1. GDP-L-fucose + G00179 <=> GDP + G13056 (R09318, EC 2.4.1.214). Catalysed by glycoprotein 3-alpha-L-fucosyltransferase: 127704276, 127721169, 127737403.
Indole-3-acetaldehyde <=> Indole-3-acetate. Indole-3-acetaldehyde + NAD+ + H2O <=> Indole-3-acetate + NADH + H+ (R02678, EC 1.2.1.3). Catalysed by aldehyde dehydrogenase (NAD+): 127698226, 127726572, 127735829; aldehyde dehydrogenase family 9 member A1: 127731074; aldehyde dehydrogenase family 7 member A1: 127735160.
(Indol-3-yl)acetamide <=> Indole-3-acetate. (Indol-3-yl)acetamide + H2O <=> Indole-3-acetate + Ammonia (R03096, EC 3.5.1.4). Catalysed by amidase: 127727862.
